Pathway: Biosynthesis of secondary metabolites - Sphingobacterium daejeonense (part 3 of 3)
KEGG pathway sdj01110
Organism: Sphingobacterium daejeonense (Prokaryotes > Bacteria > Bacteroidota > Sphingobacterium)
The steps and any description are KEGG's general ones. This genome's genes are matched to them by orthology.

[Further reactions]
L-Proline <=> (S)-1-Pyrroline-5-carboxylate. L-Proline + FAD <=> (S)-1-Pyrroline-5-carboxylate + FADH2 (R10507, EC 1.5.-.-). Catalysed by carbapenem biosynthesis protein, putative proline dehydrogenase: NCTC13534_03197.
ATP + Glycerol <=> ADP + sn-Glycerol 3-phosphate (R00847, EC 2.7.1.30). Catalysed by glycerol kinase: glpK (NCTC13534_01467).
Links D-Glyceraldehyde and D-Glycerate. D-Glyceraldehyde + NAD+ + H2O <=> D-Glycerate + NADH + H+ (R01752, EC 1.2.1.3). Catalysed by aldehyde dehydrogenase (NAD+): calB, NCTC13534_01076.
CDP-diacylglycerol <=> Phosphatidylserine. CDP-diacylglycerol + L-Serine <=> CMP + Phosphatidylserine (R01800, EC 2.7.8.8). Catalysed by CDP-diacylglycerol---serine O-phosphatidyltransferase: NCTC13534_04316.
Phosphatidylserine <=> Phosphatidylethanolamine. Phosphatidylserine <=> Phosphatidylethanolamine + CO2 (R02055, EC 4.1.1.65). Catalysed by phosphatidylserine decarboxylase: NCTC13534_05403.
Phosphatidate <=> CDP-diacylglycerol. CTP + Phosphatidate <=> Diphosphate + CDP-diacylglycerol (R01799, EC 2.7.7.41). Catalysed by phosphatidate cytidylyltransferase: cdsA (NCTC13534_05587).
Phosphatidate <=> 1-Acyl-sn-glycerol 3-phosphate. Phosphatidate + CoA <=> 1-Acyl-sn-glycerol 3-phosphate + Acyl-CoA (R02241, EC 2.3.1.51). Catalysed by 1-acyl-sn-glycerol-3-phosphate acyltransferase: NCTC13534_00734, NCTC13534_04755.
Phosphatidylcholine <=> 1,2-Diacyl-sn-glycerol. Phosphatidylcholine + H2O <=> 1,2-Diacyl-sn-glycerol + Choline phosphate (R01312, EC 3.1.4.3). Catalysed by phospholipase C: plcN (NCTC13534_02679).
Phosphatidylethanolamine <=> 1,2-Diacyl-sn-glycerol. Phosphatidylethanolamine + H2O <=> 1,2-Diacyl-sn-glycerol + Ethanolamine phosphate (R02052, EC 3.1.4.3). Catalysed by phospholipase C: plcN.
ADP <=> ATP. ATP + NDP <=> ADP + Nucleoside triphosphate (R00331, EC 2.7.4.6). Catalysed by nucleoside-diphosphate kinase: ndk (NCTC13534_05210).
L-Glutamate 5-semialdehyde <=> L-Glutamyl 5-phosphate. L-Glutamate 5-semialdehyde + Orthophosphate + NADP+ <=> L-Glutamyl 5-phosphate + NADPH + H+ (R03313, EC 1.2.1.41). Catalysed by glutamate-5-semialdehyde dehydrogenase: proA (NCTC13534_00425).
N-Acetyl-L-glutamate 5-semialdehyde <=> N-Acetyl-L-glutamate 5-phosphate. N-Acetyl-L-glutamate 5-semialdehyde + Orthophosphate + NADP+ <=> N-Acetyl-L-glutamate 5-phosphate + NADPH + H+ (R03443, EC 1.2.1.38). Catalysed by N-acetyl-gamma-glutamyl-phosphate reductase: argC (NCTC13534_04706).
sn-Glycerol 3-phosphate <=> Glycerone phosphate. sn-Glycerol 3-phosphate + NAD+ <=> Glycerone phosphate + NADH + H+ (R00842, EC 1.1.1.94). Catalysed by glycerol-3-phosphate dehydrogenase (NAD(P)+): gpsA (NCTC13534_01448).
sn-Glycerol 3-phosphate <=> Glycerone phosphate. sn-Glycerol 3-phosphate + NADP+ <=> Glycerone phosphate + NADPH + H+ (R00844, EC 1.1.1.94). Catalysed by glycerol-3-phosphate dehydrogenase (NAD(P)+): gpsA.
sn-Glycerol 3-phosphate <=> Glycerone phosphate. sn-Glycerol 3-phosphate + FAD <=> Glycerone phosphate + FADH2 (R00848, EC 1.1.5.3). Catalysed by glycerol-3-phosphate dehydrogenase: glpD (NCTC13534_01468).
sn-Glycerol 3-phosphate <=> 1-Acyl-sn-glycerol 3-phosphate. Acyl phosphate + sn-Glycerol 3-phosphate <=> 1-Acyl-sn-glycerol 3-phosphate + Orthophosphate (R12241, EC 2.3.1.275). Catalysed by acyl phosphate:glycerol-3-phosphate acyltransferase: plsY (NCTC13534_02491).
D-Ribulose 5-phosphate <=> D-Xylulose 5-phosphate (R01529, EC 5.1.3.1). Catalysed by ribulose-phosphate 3-epimerase: rpe (NCTC13534_01413).
2-Polyprenyl-6-methoxy-1,4-benzoquinone <=> 2-Polyprenyl-3-methyl-6-methoxy-1,4-benzoquinone. 2-Polyprenyl-6-methoxy-1,4-benzoquinone + S-Adenosyl-L-methionine <=> 2-Polyprenyl-3-methyl-6-methoxy-1,4-benzoquinone + S-Adenosyl-L-homocysteine (R08774). Catalysed by demethylmenaquinone methyltransferase / 2-methoxy-6-polyprenyl-1,4-benzoquinol methylase: ubiE_1.
D-Fructose 6-phosphate <=> D-Fructose 1,6-bisphosphate. ATP + D-Fructose 6-phosphate <=> ADP + D-Fructose 1,6-bisphosphate (R00756, EC 2.7.1.11). Catalysed by 6-phosphofructokinase 1: pfkA_1 (NCTC13534_00210), pfkA_2 (NCTC13534_04104).
D-Fructose 1,6-bisphosphate <=> Glycerone phosphate + D-Glyceraldehyde 3-phosphate (R01068, EC 4.1.2.13). Catalysed by fructose-bisphosphate aldolase, class II: fba_1 (NCTC13534_02625), fba_2 (NCTC13534_02626); fructose-bisphosphate aldolase, class I: fbaB_2 (NCTC13534_01570).
D-Glyceraldehyde 3-phosphate <=> Glycerone phosphate (R01015, EC 5.3.1.1). Catalysed by triosephosphate isomerase (TIM): tpiA_2 (NCTC13534_03256).
D-Glyceraldehyde 3-phosphate <=> 3-Phospho-D-glyceroyl phosphate. D-Glyceraldehyde 3-phosphate + Orthophosphate + NAD+ <=> 3-Phospho-D-glyceroyl phosphate + NADH + H+ (R01061, EC 1.2.1.12). Catalysed by glyceraldehyde 3-phosphate dehydrogenase (phosphorylating): gap (NCTC13534_02066), gapA (NCTC13534_04106).
D-Glyceraldehyde 3-phosphate + D-Fructose 6-phosphate <=> D-Erythrose 4-phosphate + D-Xylulose 5-phosphate. D-Fructose 6-phosphate + D-Glyceraldehyde 3-phosphate <=> D-Erythrose 4-phosphate + D-Xylulose 5-phosphate (R01067, EC 2.2.1.1). Catalysed by transketolase: dxs_1 (NCTC13534_01206), tkt (NCTC13534_01207), dxs_4 (NCTC13534_05632).
D-Glyceraldehyde 3-phosphate + Sedoheptulose 7-phosphate <=> D-Xylulose 5-phosphate + D-Ribose 5-phosphate. Sedoheptulose 7-phosphate + D-Glyceraldehyde 3-phosphate <=> D-Ribose 5-phosphate + D-Xylulose 5-phosphate (R01641, EC 2.2.1.1). Catalysed by transketolase: dxs_1, tkt, dxs_4.
D-Ribose 5-phosphate <=> 5-Phospho-alpha-D-ribose 1-diphosphate. ATP + D-Ribose 5-phosphate <=> AMP + 5-Phospho-alpha-D-ribose 1-diphosphate (R01049, EC 2.7.6.1). Catalysed by ribose-phosphate pyrophosphokinase: prs (NCTC13534_04558).
D-Ribose 5-phosphate <=> D-Ribulose 5-phosphate (R01056, EC 5.3.1.6). Catalysed by ribose 5-phosphate isomerase B: rpiB (NCTC13534_00794).
D-Glyceraldehyde 3-phosphate + Sedoheptulose 7-phosphate <=> D-Erythrose 4-phosphate + D-Fructose 6-phosphate. Sedoheptulose 7-phosphate + D-Glyceraldehyde 3-phosphate <=> D-Erythrose 4-phosphate + D-Fructose 6-phosphate (R08575, EC 2.2.1.2). Catalysed by transaldolase: tal (NCTC13534_01897).
D-Fructose 6-phosphate <=> D-Fructose 1,6-bisphosphate. D-Fructose 1,6-bisphosphate + H2O <=> D-Fructose 6-phosphate + Orthophosphate (R00762, EC 3.1.3.11). Catalysed by fructose-1,6-bisphosphatase I: fbp_2 (NCTC13534_02596).
L-2-Aminoadipate <=> 2-Oxoadipate. L-2-Aminoadipate + 2-Oxoglutarate <=> 2-Oxoadipate + L-Glutamate (R01939, EC 2.6.1.39). Catalysed by 2-aminoadipate transaminase: norG.
2-Oxoadipate <=> Glutaryl-CoA. 2-Oxoadipate + CoA + NAD+ <=> Glutaryl-CoA + CO2 + NADH + H+ (R01933, EC 1.2.1.-). Catalysed by dihydrolipoyl dehydrogenase: lpd, NCTC13534_00712; 2-oxoglutarate dehydrogenase E2 component (dihydrolipoamide succinyltransferase): sucB, pdhC_1.
Glutaryl-CoA <=> Crotonoyl-CoA. Glutaryl-CoA + Electron-transferring flavoprotein <=> Crotonoyl-CoA + Reduced electron-transferring flavoprotein + CO2 (R02488, EC 1.3.8.6). Catalysed by glutaryl-CoA dehydrogenase: NCTC13534_01212, NCTC13534_04865.
Indole <=> L-Tryptophan. L-Serine + Indole <=> L-Tryptophan + H2O (R00674, EC 4.2.1.20). Catalysed by tryptophan synthase alpha chain: trpA; tryptophan synthase beta chain: trpB.
L-Arginine <=> Agmatine. L-Arginine <=> Agmatine + CO2 (R00566, EC 4.1.1.19). Catalysed by arginine decarboxylase: speA (NCTC13534_02011).
Agmatine <=> N-Carbamoylputrescine. Agmatine + H2O <=> N-Carbamoylputrescine + Ammonia (R01416, EC 3.5.3.12). Catalysed by agmatine deiminase: aguA (NCTC13534_02973).
Prephenate <=> 3-(4-Hydroxyphenyl)pyruvate. Prephenate + NAD+ <=> 3-(4-Hydroxyphenyl)pyruvate + CO2 + NADH + H+ (R01728, EC 1.3.1.12). Catalysed by prephenate dehydrogenase: tyrC (NCTC13534_02541).
Isocitrate <=> Oxalosuccinate. Isocitrate + NADP+ <=> Oxalosuccinate + NADPH + H+ (R01899, EC 1.1.1.42). Catalysed by isocitrate dehydrogenase: icd_1 (NCTC13534_02773), icd_2 (NCTC13534_03241).
Oxalosuccinate <=> 2-Oxoglutarate. Oxalosuccinate <=> 2-Oxoglutarate + CO2 (R00268, EC 1.1.1.42). Catalysed by isocitrate dehydrogenase: icd_1, icd_2.
(S)-Malate <=> Oxaloacetate. (S)-Malate + Quinone <=> Oxaloacetate + Hydroquinone (R00361, EC 1.1.5.4). Catalysed by malate dehydrogenase (quinone): mqo (NCTC13534_02559).
(S)-Malate <=> Fumarate. (S)-Malate <=> Fumarate + H2O (R01082, EC 4.2.1.2). Catalysed by fumarate hydratase, class II: fumC (NCTC13534_04876).
D-Glucose 1-phosphate <=> alpha-D-Glucose 6-phosphate (R00959, EC 5.4.2.2). Catalysed by phosphoglucomutase: pgcA (NCTC13534_00053).
alpha-D-Glucose 6-phosphate <=> beta-D-Glucose 6-phosphate (R02739, EC 5.3.1.9). Catalysed by glucose-6-phosphate isomerase: pgi (NCTC13534_05335).
D-Glucono-1,5-lactone 6-phosphate <=> 6-Phospho-D-gluconate. D-Glucono-1,5-lactone 6-phosphate + H2O <=> 6-Phospho-D-gluconate (R02035, EC 3.1.1.31). Catalysed by 6-phosphogluconolactonase: NCTC13534_00595.
alpha-D-Glucose 6-phosphate <=> beta-D-Fructose 6-phosphate (R02740, EC 5.3.1.9). Catalysed by glucose-6-phosphate isomerase: pgi.
alpha-D-Glucose 6-phosphate <=> D-Fructose 6-phosphate (R13199, EC 5.3.1.9). Catalysed by glucose-6-phosphate isomerase: pgi.
D-Glucose 1-phosphate <=> D-Glucose 6-phosphate (R08639, EC 5.4.2.2). Catalysed by phosphoglucomutase: pgcA.
D-Glucose 6-phosphate <=> D-Glucose. ATP + D-Glucose <=> ADP + D-Glucose 6-phosphate (R00299, EC 2.7.1.2). Catalysed by glucokinase: glkA (NCTC13534_03467).
D-Glucono-1,5-lactone <=> D-Gluconic acid. D-Glucono-1,5-lactone + H2O <=> D-Gluconic acid (R01519, EC 3.1.1.17). Catalysed by gluconolactonase: gnl (NCTC13534_03580).
D-Glucose 6-phosphate <=> D-Fructose 6-phosphate (R00771, EC 5.3.1.9). Catalysed by glucose-6-phosphate isomerase: pgi.
myo-Inositol <=> 2,4,6/3,5-Pentahydroxycyclohexanone. myo-Inositol + NAD+ <=> 2,4,6/3,5-Pentahydroxycyclohexanone + NADH + H+ (R01183, EC 1.1.1.18). Catalysed by myo-inositol 2-dehydrogenase / D-chiro-inositol 1-dehydrogenase: iolG_2 (NCTC13534_01469), idhA (NCTC13534_04016).
Starch <=> Maltose + Dextrin. Starch <=> Dextrin + Maltose (R02112, EC 3.2.1.1). Catalysed by alpha-amylase: NCTC13534_05049.
Maltodextrin <=> Maltose. Maltodextrin + H2O <=> Maltose (R11262, EC 3.2.1.1). Catalysed by alpha-amylase: NCTC13534_05049.
L-Homoserine <=> O-Succinyl-L-homoserine. Succinyl-CoA + L-Homoserine <=> CoA + O-Succinyl-L-homoserine (R01777, EC 2.3.1.46). Catalysed by homoserine O-acetyltransferase/O-succinyltransferase: metX (NCTC13534_02028).
Succinate <=> Succinyl-CoA. ATP + Succinate + CoA <=> ADP + Orthophosphate + Succinyl-CoA (R00405, EC 6.2.1.5). Catalysed by succinyl-CoA synthetase alpha subunit: sucD (NCTC13534_04470); succinyl-CoA synthetase beta subunit: sucC_2 (NCTC13534_04701).
Succinate <=> Fumarate. Quinone + Succinate <=> Hydroquinone + Fumarate (R02164, EC 1.3.5.1). Catalysed by succinate dehydrogenase flavoprotein subunit: frdA_1 (NCTC13534_04735); succinate dehydrogenase iron-sulfur subunit: frdB (NCTC13534_04738); succinate dehydrogenase cytochrome b subunit: NCTC13534_04734.
Succinate <=> Succinyl-CoA. Succinyl-CoA + Acetate <=> Acetyl-CoA + Succinate (R10343, EC 2.8.3.18). Catalysed by succinyl-CoA:acetate CoA-transferase: scpC (NCTC13534_04465).
L-Threonine <=> 2-Oxobutanoate. L-Threonine <=> 2-Oxobutanoate + Ammonia (R00996, EC 4.3.1.19). Catalysed by threonine dehydratase: ilvA.
Links Echinenone and 3'-Hydroxyechinenone. Echinenone + 2 Reduced ferredoxin + H+ + Oxygen <=> 3'-Hydroxyechinenone + 2 Oxidized ferredoxin + H2O (R07561, EC 1.14.15.24). Catalysed by beta-carotene 3-hydroxylase: NCTC13534_02176.
Links 3'-Hydroxyechinenone and Adonixanthin. 3'-Hydroxyechinenone + 2 Reduced ferredoxin + H+ + Oxygen <=> Adonixanthin + 2 Oxidized ferredoxin + H2O (R07569, EC 1.14.15.24). Catalysed by beta-carotene 3-hydroxylase: NCTC13534_02176.
Echinenone <=> 3-Hydroxyechinenone. Echinenone + 2 Reduced ferredoxin + H+ + Oxygen <=> 3-Hydroxyechinenone + 2 Oxidized ferredoxin + H2O (R07562, EC 1.14.15.24). Catalysed by beta-carotene 3-hydroxylase: NCTC13534_02176.
3-Hydroxyechinenone <=> Adonixanthin. 3-Hydroxyechinenone + 2 Reduced ferredoxin + H+ + Oxygen <=> Adonixanthin + 2 Oxidized ferredoxin + H2O (R07570, EC 1.14.15.24). Catalysed by beta-carotene 3-hydroxylase: NCTC13534_02176.
Penicillin <=> Penicilloic acid. Penicillin + H2O <=> Penicilloic acid (R06363, EC 3.5.2.6). Catalysed by beta-lactamase class A: per1 (NCTC13534_01404), blaP (NCTC13534_02618).
Fe-coproporphyrin III <=> Coproporphyrin III. Fe-coproporphyrin III + 2 H+ <=> Coproporphyrin III + Fe2+ (R11329, EC 4.99.1.9). Catalysed by protoporphyrin/coproporphyrin ferrochelatase: hemH_1, hemH_2.
Aminofructose 6-phosphate <=> Iminoerythrose 4-phosphate. Aminofructose 6-phosphate + D-Ribose 5-phosphate <=> Iminoerythrose 4-phosphate + Sedoheptulose 7-phosphate (R06590, EC 2.2.1.1). Catalysed by transketolase: dxs_1, tkt, dxs_4.
AMP <=> ADP. ATP + AMP <=> 2 ADP (R00127, EC 2.7.4.3). Catalysed by adenylate kinase: adk_1 (NCTC13534_02060), adk_2 (NCTC13534_02061).
IMP <=> 1-(5'-Phosphoribosyl)-5-formamido-4-imidazolecarboxamide. IMP + H2O <=> 1-(5'-Phosphoribosyl)-5-formamido-4-imidazolecarboxamide (R01127, EC 3.5.4.10). Catalysed by phosphoribosylaminoimidazolecarboxamide formyltransferase / IMP cyclohydrolase: purH_1 (NCTC13534_03703), purH_2 (NCTC13534_03704).
IMP <=> Xanthosine 5'-phosphate. IMP + NAD+ + H2O <=> Xanthosine 5'-phosphate + NADH + H+ (R01130, EC 1.1.1.205). Catalysed by IMP dehydrogenase: guaB (NCTC13534_02070).
Xanthosine 5'-phosphate <=> Xanthine. Xanthosine 5'-phosphate + Diphosphate <=> Xanthine + 5-Phospho-alpha-D-ribose 1-diphosphate (R02142, EC 2.4.2.8). Catalysed by hypoxanthine phosphoribosyltransferase: hpt (NCTC13534_04952).
Xanthosine 5'-phosphate <=> Xanthosine. Xanthosine 5'-phosphate + H2O <=> Xanthosine + Orthophosphate (R02719, EC 3.1.3.5). Catalysed by 5'-nucleotidase: yfkN_2 (NCTC13534_03980); 5'/3'-nucleotidase: surE (NCTC13534_00015).
Xanthosine <=> Xanthine. Xanthosine + Orthophosphate <=> Xanthine + alpha-D-Ribose 1-phosphate (R02297, EC 2.4.2.1). Catalysed by purine-nucleoside phosphorylase: punA (NCTC13534_00372).
L-Asparagine <=> L-Aspartate. ATP + L-Aspartate + Ammonia <=> AMP + Diphosphate + L-Asparagine (R00483, EC 6.3.1.1). Catalysed by aspartate--ammonia ligase: asnA (NCTC13534_02977).
L-Asparagine <=> L-Aspartate. L-Asparagine + H2O <=> L-Aspartate + Ammonia (R00485, EC 3.5.1.1). Catalysed by L-asparaginase: ansA (NCTC13534_04528); L-asparaginase / beta-aspartyl-peptidase: iaaA (NCTC13534_00559).
Sulfate <=> Adenylyl sulfate. ATP + Sulfate <=> Diphosphate + Adenylyl sulfate (R00529, EC 2.7.7.4). Catalysed by sulfate adenylyltransferase subunit 1: cysNC (NCTC13534_03105), cysN (NCTC13534_03106); sulfate adenylyltransferase subunit 2: cysD (NCTC13534_03107).
L-Asparagine <=> L-Aspartate. ATP + L-Aspartate + L-Glutamine + H2O <=> AMP + Diphosphate + L-Asparagine + L-Glutamate (R00578, EC 6.3.5.4). Catalysed by asparagine synthase (glutamine-hydrolysing): asnB (NCTC13534_04179).
N-Acetylornithine <=> L-Ornithine. N-Acetylornithine + H2O <=> Acetate + L-Ornithine (R00669, EC 3.5.1.16). Catalysed by acetylornithine deacetylase: dapE_2 (NCTC13534_04763).
Ethanol <=> Acetaldehyde. Ethanol + NAD+ <=> Acetaldehyde + NADH + H+ (R00754, EC 1.1.1.1). Catalysed by S-(hydroxymethyl)glutathione dehydrogenase / alcohol dehydrogenase: frmA (NCTC13534_03079).
5-Phosphoribosylamine <=> 5-Phospho-alpha-D-ribose 1-diphosphate. 5-Phosphoribosylamine + Diphosphate + L-Glutamate <=> L-Glutamine + 5-Phospho-alpha-D-ribose 1-diphosphate + H2O (R01072, EC 2.4.2.14). Catalysed by amidophosphoribosyltransferase: purF (NCTC13534_04045).
L-Leucine <=> 4-Methyl-2-oxopentanoate. L-Leucine + H2O + NAD+ <=> 4-Methyl-2-oxopentanoate + Ammonia + NADH + H+ (R01088, EC 1.4.1.9). Catalysed by leucine dehydrogenase: ldh.
L-Leucine <=> 4-Methyl-2-oxopentanoate. L-Leucine + 2-Oxoglutarate <=> 4-Methyl-2-oxopentanoate + L-Glutamate (R01090, EC 2.6.1.42). Catalysed by branched-chain amino acid aminotransferase: ilvE_1, pabC, ilvE_2.
Butanoyl-CoA <=> Crotonoyl-CoA. Butanoyl-CoA + NAD+ <=> Crotonoyl-CoA + NADH + H+ (R01171, EC 1.3.1.44). Catalysed by enoyl-[acyl-carrier protein] reductase / trans-2-enoyl-CoA reductase (NAD+): NCTC13534_02919.
alpha-D-Glucose <=> beta-D-Glucose (R01602, EC 5.1.3.3). Catalysed by aldose 1-epimerase: mro_2 (NCTC13534_00693), mro_3 (NCTC13534_05161).
beta-D-Glucose <=> beta-D-Glucose 6-phosphate. ATP + beta-D-Glucose <=> ADP + beta-D-Glucose 6-phosphate (R01600, EC 2.7.1.2). Catalysed by glucokinase: glkA.
alpha-D-Glucose <=> alpha-D-Glucose 6-phosphate. ATP + alpha-D-Glucose <=> ADP + alpha-D-Glucose 6-phosphate (R01786, EC 2.7.1.2). Catalysed by glucokinase: glkA.
(S)-3-Hydroxybutanoyl-CoA <=> Acetoacetyl-CoA. (S)-3-Hydroxybutanoyl-CoA + NAD+ <=> Acetoacetyl-CoA + NADH + H+ (R01975, EC 1.1.1.35). Catalysed by 3-hydroxyacyl-CoA dehydrogenase: NCTC13534_04906; 3-hydroxyacyl-CoA dehydrogenase / enoyl-CoA hydratase / 3-hydroxybutyryl-CoA epimerase: fadB_1 (NCTC13534_01526).
N-Acetylornithine <=> N-Acetyl-L-glutamate 5-semialdehyde. N-Acetylornithine + 2-Oxoglutarate <=> N-Acetyl-L-glutamate 5-semialdehyde + L-Glutamate (R02283, EC 2.6.1.11). Catalysed by acetylornithine/N-succinyldiaminopimelate aminotransferase: argD_3 (NCTC13534_04771), lat_1 (NCTC13534_04867).
Prunasin <=> Mandelonitrile. Prunasin + H2O <=> Mandelonitrile + D-Glucose (R02558, EC 3.2.1.21). Catalysed by beta-glucosidase: bglX.
Prunasin <=> Amygdalin. Prunasin + D-Glucose <=> Amygdalin + H2O (R02985, EC 3.2.1.21). Catalysed by beta-glucosidase: bglX.
(S)-3-Hydroxybutanoyl-CoA <=> Crotonoyl-CoA. (S)-3-Hydroxybutanoyl-CoA <=> Crotonoyl-CoA + H2O (R03026, EC 4.2.1.150, 4.2.1.17). Catalysed by short-chain-enoyl-CoA hydratase: echA8 (NCTC13534_05345); 3-hydroxyacyl-CoA dehydrogenase / enoyl-CoA hydratase / 3-hydroxybutyryl-CoA epimerase: fadB_1.
5-Phosphoribosylamine <=> 5'-Phosphoribosylglycinamide. ATP + 5-Phosphoribosylamine + Glycine <=> ADP + Orthophosphate + 5'-Phosphoribosylglycinamide (R04144, EC 6.3.4.13). Catalysed by phosphoribosylamine---glycine ligase: purD (NCTC13534_00060).
5'-Phosphoribosylglycinamide <=> 5'-Phosphoribosyl-N-formylglycinamide. 10-Formyltetrahydrofolate + 5'-Phosphoribosylglycinamide <=> Tetrahydrofolate + 5'-Phosphoribosyl-N-formylglycinamide (R04325, EC 2.1.2.2). Catalysed by phosphoribosylglycinamide formyltransferase 1: purN (NCTC13534_03700).
5'-Phosphoribosyl-N-formylglycinamide <=> 2-(Formamido)-N1-(5'-phosphoribosyl)acetamidine. ATP + 5'-Phosphoribosyl-N-formylglycinamide + L-Glutamine + H2O <=> ADP + Orthophosphate + 2-(Formamido)-N1-(5'-phosphoribosyl)acetamidine + L-Glutamate (R04463, EC 6.3.5.3). Catalysed by phosphoribosylformylglycinamidine synthase: purL_1 (NCTC13534_04117); phosphoribosylformylglycinamidine synthase subunit PurQ / glutaminase: purL_3.
Aminoimidazole ribotide <=> 5-Carboxyamino-1-(5-phospho-D-ribosyl)imidazole. ATP + Aminoimidazole ribotide + HCO3- <=> ADP + Orthophosphate + 5-Carboxyamino-1-(5-phospho-D-ribosyl)imidazole (R07404, EC 6.3.4.18). Catalysed by 5-(carboxyamino)imidazole ribonucleotide synthase: purK (NCTC13534_00771).
5-Carboxyamino-1-(5-phospho-D-ribosyl)imidazole <=> 1-(5-Phospho-D-ribosyl)-5-amino-4-imidazolecarboxylate (R07405, EC 5.4.99.18). Catalysed by 5-(carboxyamino)imidazole ribonucleotide mutase: purE (NCTC13534_00772).
1-(5-Phospho-D-ribosyl)-5-amino-4-imidazolecarboxylate <=> 1-(5'-Phosphoribosyl)-5-amino-4-(N-succinocarboxamide)-imidazole. ATP + 1-(5-Phospho-D-ribosyl)-5-amino-4-imidazolecarboxylate + L-Aspartate <=> ADP + Orthophosphate + 1-(5'-Phosphoribosyl)-5-amino-4-(N-succinocarboxamide)-imidazole (R04591, EC 6.3.2.6). Catalysed by phosphoribosylaminoimidazole-succinocarboxamide synthase: purC_1 (NCTC13534_00473), purC_2 (NCTC13534_00783), purC_3 (NCTC13534_00784).
1-(5'-Phosphoribosyl)-5-amino-4-(N-succinocarboxamide)-imidazole <=> 1-(5'-Phosphoribosyl)-5-amino-4-imidazolecarboxamide. 1-(5'-Phosphoribosyl)-5-amino-4-(N-succinocarboxamide)-imidazole <=> Fumarate + 1-(5'-Phosphoribosyl)-5-amino-4-imidazolecarboxamide (R04559, EC 4.3.2.2). Catalysed by adenylosuccinate lyase: purB_2 (NCTC13534_01210).
1-(5'-Phosphoribosyl)-5-amino-4-imidazolecarboxamide <=> 1-(5'-Phosphoribosyl)-5-formamido-4-imidazolecarboxamide. 10-Formyltetrahydrofolate + 1-(5'-Phosphoribosyl)-5-amino-4-imidazolecarboxamide <=> Tetrahydrofolate + 1-(5'-Phosphoribosyl)-5-formamido-4-imidazolecarboxamide (R04560, EC 2.1.2.3). Catalysed by phosphoribosylaminoimidazolecarboxamide formyltransferase / IMP cyclohydrolase: purH_1, purH_2.
(2S,3S)-3-Hydroxy-2-methylbutanoyl-CoA <=> 2-Methylacetoacetyl-CoA. (2S,3S)-3-Hydroxy-2-methylbutanoyl-CoA + NAD+ <=> 2-Methylacetoacetyl-CoA + NADH + H+ (R04203, EC 1.1.1.35). Catalysed by 3-hydroxyacyl-CoA dehydrogenase: NCTC13534_04906; 3-hydroxyacyl-CoA dehydrogenase / enoyl-CoA hydratase / 3-hydroxybutyryl-CoA epimerase: fadB_1.
(2S,3S)-3-Hydroxy-2-methylbutanoyl-CoA <=> 2-Methylbut-2-enoyl-CoA. (2S,3S)-3-Hydroxy-2-methylbutanoyl-CoA <=> 2-Methylbut-2-enoyl-CoA + H2O (R04204, EC 4.2.1.17). Catalysed by 3-hydroxyacyl-CoA dehydrogenase / enoyl-CoA hydratase / 3-hydroxybutyryl-CoA epimerase: fadB_1.
2-Octaprenyl-6-methoxy-1,4-benzoquinone <=> 2-Octaprenyl-3-methyl-6-methoxy-1,4-benzoquinone. 2-Octaprenyl-6-methoxy-1,4-benzoquinone + S-Adenosyl-L-methionine <=> 2-Octaprenyl-3-methyl-6-methoxy-1,4-benzoquinone + S-Adenosyl-L-homocysteine (R04990). Catalysed by demethylmenaquinone methyltransferase / 2-methoxy-6-polyprenyl-1,4-benzoquinol methylase: ubiE_1.
D-Fructose <=> D-Fructose 6-phosphate. ATP + D-Fructose <=> ADP + D-Fructose 6-phosphate (R00760, EC 2.7.1.4). Catalysed by fructokinase: iolC (NCTC13534_00145).
Sucrose <=> D-Fructose. Sucrose + H2O <=> D-Fructose + D-Glucose (R00801, EC 3.2.1.20, 3.2.1.26). Catalysed by alpha-glucosidase: yicI (NCTC13534_02277); beta-fructofuranosidase: sacA (NCTC13534_00141).
UDP-glucose <=> alpha,alpha'-Trehalose 6-phosphate. UDP-glucose + alpha-D-Glucose 6-phosphate <=> UDP + alpha,alpha'-Trehalose 6-phosphate (R02737, EC 2.4.1.15). Catalysed by trehalose 6-phosphate synthase/phosphatase: otsA (NCTC13534_02944).
alpha,alpha'-Trehalose 6-phosphate <=> alpha,alpha-Trehalose. alpha,alpha'-Trehalose 6-phosphate + H2O <=> alpha,alpha-Trehalose + Orthophosphate (R02778, EC 3.1.3.12). Catalysed by trehalose 6-phosphate synthase/phosphatase: otsA.
Prephytoene diphosphate <=> all-trans-Phytoene + Diphosphate (R07270, EC 2.5.1.32). Catalysed by 15-cis-phytoene synthase: crtM.
Enzyme N6-(dihydrolipoyl)lysine + NAD+ <=> Enzyme N6-(lipoyl)lysine + NADH + H+ (R07618, EC 1.8.1.4). Catalysed by dihydrolipoyl dehydrogenase: lpd, NCTC13534_00712.

[Other genes on the map]
plsX (NCTC13534_00801): Phosphate acyltransferase [K03621; EC 2.3.1.274]
NCTC13534_02974: N-carbamoyl-D-amino acid hydrolase [K12251; EC 3.5.1.53]

[Modules complete in this genome]
Valine/isoleucine biosynthesis, pyruvate => valine / 2-oxobutanoate => isoleucine (M00019)
C10-C20 isoprenoid biosynthesis, bacteria (M00364)
Histidine biosynthesis, PRPP => histidine (M00026)
Threonine biosynthesis, aspartate => homoserine => threonine (M00018)
Heme biosynthesis, plants and bacteria, glutamate => heme (M00121)
Lycopene biosynthesis, geranylgeranyl-PP => lycopene (M00097)
Leucine biosynthesis, 2-oxoisovalerate => 2-oxoisocaproate (M00432)
dTDP-L-Rha biosynthesis, Glc-1P => dTDP-L-Rha (M00793)
Ornithine-ammonia cycle (M00978)

[Related pathways]
Glycolysis / Gluconeogenesis; Citrate cycle (TCA cycle); Pentose phosphate pathway; Ascorbate and aldarate metabolism; Ubiquinone and other terpenoid-quinone biosynthesis; Arginine biosynthesis; Purine metabolism; Alanine, aspartate and glutamate metabolism; Glycine, serine and threonine metabolism; Monobactam biosynthesis; Cysteine and methionine metabolism; Valine, leucine and isoleucine degradation; Valine, leucine and isoleucine biosynthesis; Lysine biosynthesis; Carbapenem biosynthesis; Histidine metabolism; Tryptophan metabolism; Phenylalanine, tyrosine and tryptophan biosynthesis; Novobiocin biosynthesis; Cyanoamino acid metabolism; Starch and sucrose metabolism; Streptomycin biosynthesis; Polyketide sugar unit biosynthesis; Acarbose and validamycin biosynthesis; Glycerophospholipid metabolism; alpha-Linolenic acid metabolism; Glyoxylate and dicarboxylate metabolism; Butanoate metabolism; Riboflavin metabolism; Pantothenate and CoA biosynthesis; Porphyrin metabolism; Terpenoid backbone biosynthesis; Carotenoid biosynthesis; Biosynthesis of various plant secondary metabolites
